Brevundimonas-naejangsanensis (paromita98/RECONSTRUCTION-OF-GENOME-SCALE-METABOLIC-MODEL): pyrimidine deoxyribonucleotides de novo biosynthesis III
Organism: Brevundimonas naejangsanensis
47 reactions and 4 genes.

1. ATP phosphohydrolase (protein-secreting) (rxn00062_c0), EC 7.1.2.2, 3.6.3.14
   H2O + ATP → Phosphate + H+ + ADP  (cytosol)
   Genes: NZ_CP032707_1_821048_819519 or NZ_CP032707_1_1909514_1910260
   KEGG R00086; MetaNetX MNXR96131

2. NAD+ phosphohydrolase (rxn00076_c0), EC 3.6.1.9, 3.6.1.19
   H2O + NAD → 2 H+ + AMP + Nicotinamide ribonucleotide  (cytosol)
   KEGG R00103; MetaNetX MNXR101861

3. ATP:2'-deoxy-5-hydroxymethylcytidine-5'-diphosphate phosphotransferase (rxn00107_c0), EC 2.7.4.6
   ATP + 2'-Deoxy-5-hydroxymethylcytidine-5'-diphosphate ⇌ ADP + 2'-Deoxy-5-hydroxymethylcytidine-5'-triphosphate  (cytosol)
   Genes: NZ_CP032707_1_12503_12087
   KEGG R00139; MetaNetX MNXR106405

4. ATP:UDP phosphotransferase (rxn00117_c0), EC 2.7.4.6
   ATP + UDP ⇌ ADP + UTP  (cytosol)
   Genes: NZ_CP032707_1_12503_12087
   KEGG R00156; MetaNetX MNXR101935

5. UTP phosphohydrolase (rxn00120_c0), EC 3.6.1.5
   H2O + UTP → Phosphate + H+ + UDP  (cytosol)
   KEGG R00159; MetaNetX MNXR101933

6. Uridine triphosphate pyrophosphohydrolase (rxn00463_c0), EC 3.6.1.9, 3.6.1.19
   H2O + UTP → PPi + 2 H+ + UMP  (cytosol)
   KEGG R00662; MetaNetX MNXR102055

7. FAD nucleotidohydrolase (rxn00121_c0), EC 3.6.1.9, 3.6.1.19
   H2O + FAD → 2 H+ + AMP + FMN  (cytosol)
   KEGG R00160; MetaNetX MNXR99209

8. UDP-glucose glucophosphohydrolase (rxn00212_c0), EC 3.6.1.9, 3.6.1.19
   H2O + UDP-glucose → 2 H+ + UMP + Glucose-1-phosphate  (cytosol)
   MetaNetX MNXR105070

9. ATP:GDP phosphotransferase (rxn00237_c0), EC 2.7.4.6
   ATP + GDP ⇌ ADP + GTP  (cytosol)
   Genes: NZ_CP032707_1_12503_12087
   KEGG R00330; MetaNetX MNXR96119

10. GTP phosphohydrolase (vesicle-releasing) (rxn00241_c0), EC 3.6.1.5
   H2O + GTP → Phosphate + H+ + GDP  (cytosol)
   KEGG R00335; MetaNetX MNXR102043

11. GTP diphosphohydrolase (diphosphate-forming) (rxn00301_c0), EC 3.6.1.9, 3.6.1.19
   H2O + GTP → PPi + 2 H+ + GMP  (cytosol)
   KEGG R00426; MetaNetX MNXR102052

12. 3'-phosphoadenylyl-sulfate sulfohydrolase (rxn00359_c0), EC 3.6.1.9, 3.6.1.19
   H2O + 3-phosphoadenylylsulfate → 2 H+ + Adenosine 3-5-bisphosphate + Sulfate  (cytosol)
   KEGG R00507; MetaNetX MNXR102378

13. Thiamin diphosphate phosphohydrolase (rxn00436_c0), EC 3.6.1.15
   H2O + TPP → Phosphate + 2 H+ + Thiamine phosphate  (cytosol)
   KEGG R00615; MetaNetX MNXR104756

14. ATP:dTMP phosphotransferase (rxn01513_c0), EC 2.7.4.12, 2.7.4.13, 2.7.4.9
   H+ + ATP + dTMP ⇌ ADP + dTDP  (cytosol)
   Genes: NZ_CP032707_1_2639286_2639897
   KEGG R02094; MetaNetX MNXR97804

15. ATP:dTDP phosphotransferase (rxn01512_c0), EC 2.7.4.6
   ATP + dTDP ⇌ ADP + TTP  (cytosol)
   Genes: NZ_CP032707_1_12503_12087
   KEGG R02093; MetaNetX MNXR101937

16. XTP pyrophosphohydrolase (rxn01962_c0), EC 3.6.1.9, 3.6.1.19
   H2O + XTP → PPi + 2 H+ + XMP  (cytosol)
   KEGG R02720; MetaNetX MNXR102051

17. Deamino-NAD+ nucleotidohydrolase (rxn02154_c0), EC 3.6.1.9, 3.6.1.19
   H2O + Deamido-NAD → 2 H+ + AMP + Nicotinate ribonucleotide  (cytosol)
   KEGG R03004; MetaNetX MNXR97624

18. Dephospho-CoA nucleotidohydrolase (rxn02176_c0), EC 3.6.1.9, 3.6.1.19
   H2O + Dephospho-CoA → 2 H+ + AMP + Phosphopantetheine  (cytosol)
   KEGG R03036; MetaNetX MNXR97763

19. Dinucleotide nucleotidohydrolase (rxn05763_c0), EC 3.6.1.9, 3.6.1.19
   H2O + Dinucleotide → 2 Mononucleotide  (cytosol)
   KEGG R00056; MetaNetX MNXR106363

20. nucleoside-triphosphatase (XTP) (rxn09012_c0), EC 3.6.1.15
   H2O + XTP → Phosphate + H+ + XDP  (cytosol)
   MetaNetX MNXR102041

21. inosine triphosphate pyrophosphatase (rxn11771_c0), EC 3.6.1.9, 3.6.1.19
   H2O + 6-Thioinosine-5'-triphosphate → PPi + H+ + 6-Thioinosine 5'-monophosphate  (cytosol)
   KEGG R08243; MetaNetX MNXR111800

22. ATP:nucleoside-diphosphate phosphotransferase (rxn00238_c0), EC 2.7.4.6
   ATP + NDP ⇌ ADP + NTP  (cytosol)
   Genes: NZ_CP032707_1_12503_12087
   KEGG R00331; MetaNetX MNXR106478

23. NTP phosphohydrolase (rxn01666_c0), EC 3.6.1.15
   H2O + NTP → Phosphate + H+ + NDP  (cytosol)
   KEGG R02319; MetaNetX MNXR107440

24. CTP phosphohydrolase (rxn00408_c0), EC 3.6.1.5
   H2O + CTP → Phosphate + H+ + CDP  (cytosol)
   KEGG R00569; MetaNetX MNXR102045

25. ATP:CDP phosphotransferase (rxn00409_c0), EC 2.7.4.6
   ATP + CDP ⇌ ADP + CTP  (cytosol)
   Genes: NZ_CP032707_1_12503_12087
   KEGG R00570; MetaNetX MNXR101936

26. 2'-Deoxycytidine diphosphate:oxidized-thioredoxin 2'-oxidoreductase (rxn06076_c0), EC 1.17.4.1
   CDP + trdrd → H2O + dCDP + trdox  (cytosol)
   KEGG R02024; MetaNetX MNXR104064

27. ATP:dCDP phosphotransferase (rxn01673_c0), EC 2.7.4.6
   ATP + dCDP ⇌ ADP + dCTP  (cytosol)
   Genes: NZ_CP032707_1_12503_12087
   KEGG R02326; MetaNetX MNXR101939

28. nucleoside triphosphate phosphohydrolase (rxn10584_c0), EC 3.6.1.15
   H2O + dCTP → Phosphate + H+ + dCDP  (cytosol)
   MetaNetX MNXR102046

29. 2'-Deoxyribonucleoside diphosphate:oxidized-thioredoxin 2'-oxidoreductase (rxn06641_c0), EC 1.17.4.1
   H2O + trdox + 2'-Deoxyribonucleoside diphosphate ⇌ trdrd + Ribonucleoside diphosphate  (cytosol)
   KEGG R04294; MetaNetX MNXR108790

30. 2'-Deoxyadenosine 5'-diphosphate:oxidized-thioredoxin 2'-oxidoreductase (rxn05231_c0), EC 1.17.4.1
   ADP + trdrd → H2O + dADP + trdox  (cytosol)
   KEGG R02017; MetaNetX MNXR104060

31. ATP:dADP phosphotransferase (rxn00839_c0), EC 2.7.4.6
   ATP + dADP ⇌ ADP + dATP  (cytosol)
   Genes: NZ_CP032707_1_12503_12087
   KEGG R01137; MetaNetX MNXR101940

32. nucleoside triphosphate phosphohydrolase (rxn10583_c0), EC 3.6.1.15
   H2O + dATP → Phosphate + H+ + dADP  (cytosol)
   MetaNetX MNXR102042

33. 2'-Deoxyguanosine 5'-diphosphate:oxidized-thioredoxin 2'-oxidoreductase (rxn05233_c0), EC 1.17.4.1
   GDP + trdrd → H2O + dGDP + trdox  (cytosol)
   KEGG R02019; MetaNetX MNXR104062

34. ATP:dGDP phosphotransferase (rxn01353_c0), EC 2.7.4.6
   ATP + dGDP ⇌ ADP + dGTP  (cytosol)
   Genes: NZ_CP032707_1_12503_12087
   KEGG R01857; MetaNetX MNXR96118

35. 2'-Deoxyguanosine 5'-triphosphate diphosphohydrolase (rxn01351_c0), EC 3.6.1.9, 3.6.1.19
   H2O + dGTP → PPi + 2 H+ + dGMP  (cytosol)
   KEGG R01855; MetaNetX MNXR102049

36. nucleoside triphosphate phosphohydrolase (rxn09516_c0), EC 3.6.1.15
   H2O + dGTP → Phosphate + H+ + dGDP  (cytosol)
   MetaNetX MNXR102044

37. 2'-Deoxyuridine 5'-diphosphate:oxidized-thioredoxin 2'-oxidoreductase (rxn06075_c0), EC 1.17.4.1
   UDP + trdrd → H2O + dUDP + trdox  (cytosol)
   KEGG R02018; MetaNetX MNXR104066

38. ATP:dUMP phosphotransferase (rxn01517_c0), EC 2.7.4.12, 2.7.4.13, 2.7.4.9
   H+ + ATP + dUMP ⇌ ADP + dUDP  (cytosol)
   Genes: NZ_CP032707_1_2639286_2639897
   KEGG R02098; MetaNetX MNXR105160

39. ATP:dUDP phosphotransferase (rxn01678_c0), EC 2.7.4.6
   ATP + dUDP ⇌ ADP + dUTP  (cytosol)
   Genes: NZ_CP032707_1_12503_12087
   KEGG R02331; MetaNetX MNXR101938

40. dUTP nucleotidohydrolase (rxn01519_c0), EC 3.6.1.9, 3.6.1.19
   H2O + dUTP → PPi + 2 H+ + dUMP  (cytosol)
   KEGG R02100; MetaNetX MNXR97822

41. dUTP nucleotidohydrolase (rxn01677_c0), EC 3.6.1.15
   H2O + dUTP → Phosphate + H+ + dUDP  (cytosol)
   KEGG R02330; MetaNetX MNXR102047

42. ITP phosphohydrolase (rxn00513_c0), EC 3.6.1.5
   H2O + ITP → Phosphate + H+ + IDP  (cytosol)
   KEGG R00719; MetaNetX MNXR100892

43. ATP:IDP phosphotransferase (rxn00515_c0), EC 2.7.4.6
   ATP + IDP ⇌ ADP + ITP  (cytosol)
   Genes: NZ_CP032707_1_12503_12087
   KEGG R00722; MetaNetX MNXR101941

44. Inosine 5'-triphosphate pyrophosphohydrolase (rxn00514_c0), EC 3.6.1.9, 3.6.1.19
   H2O + ITP → PPi + 2 H+ + IMP  (cytosol)
   KEGG R00720; MetaNetX MNXR102056

45. ATP:dIDP phosphotransferase (rxn02517_c0), EC 2.7.4.6
   ATP + dIDP ⇌ ADP + dITP  (cytosol)
   Genes: NZ_CP032707_1_12503_12087
   KEGG R03530; MetaNetX MNXR101934

46. 2'-Deoxyinosine-5'-triphosphate pyrophosphohydrolase (rxn02518_c0), EC 3.6.1.9, 3.6.1.19
   H2O + dITP → PPi + 2 H+ + dIMP  (cytosol)
   KEGG R03531; MetaNetX MNXR102050

47. nucleoside-triphosphatase (dITP) (rxn09011_c0), EC 3.6.1.15
   H2O + dITP → Phosphate + H+ + dIDP  (cytosol)

Genes: NZ_CP032707_1_821048_819519, NZ_CP032707_1_1909514_1910260, NZ_CP032707_1_12503_12087, NZ_CP032707_1_2639286_2639897